Skeletal Muscle ['T1(81461)'] (ACabbia/tissueModels-distance): Hyaluronan metabolism
Organism: an organism or community that the file does not name
5 reactions and 7 genes.
The model file names no subsystems; reactions are grouped by the subsystem or pathway that their identifiers have in BiGG, VMH, KEGG or MetaCyc, so a group may be only a fragment of its pathway.

- H2O + hyaluronic acid => D-glucuronate + 2 H+ + hyaluronan degradation product 1 in the lysosome. beta-glucuronidase, lysosomal, encoded by HGNC:4696 or HGNC:5322.
- H2O + hyaluronan degradation product 1 => aldehydo-N-acetyl-D-glucosamine + 3-(4-deoxy-beta-D-gluc-4-enosyluronic acid)-N-acetyl-D-glucosamine in the lysosome. beta-N-acetylhexosaminidase, lysosomal, encoded by (HGNC:4878 and HGNC:4879) or HGNC:4878 or HGNC:4879.
- 2 H2O + 3-(4-deoxy-beta-D-gluc-4-enosyluronic acid)-N-acetyl-D-glucosamine => aldehydo-N-acetyl-D-glucosamine + D-glucuronate in the lysosome. beta-glucuronidase, lysosomal, encoded by HGNC:4696.
- UDP-N-acetyl-alpha-D-glucosamine(2-) [cytoplasm] + UDP-alpha-D-glucuronate(3-) [cytoplasm] => 2 H+ [cytoplasm] + 3-(4-deoxy-beta-D-gluc-4-enosyluronic acid)-N-acetyl-D-glucosamine [extracellular space] + 2 UDP(3-) [cytoplasm]. hyaluronan synthase, encoded by HGNC:4818 or HGNC:4819 or HGNC:4820.
- 2 H+ [extracellular space] + 3-(4-deoxy-beta-D-gluc-4-enosyluronic acid)-N-acetyl-D-glucosamine [extracellular space] + UDP-N-acetyl-alpha-D-glucosamine(2-) [cytoplasm] + UDP-alpha-D-glucuronate(3-) [cytoplasm] => 2 H+ [cytoplasm] + hyaluronic acid [extracellular space] + 2 UDP(3-) [cytoplasm]. hyaluronan synthase, encoded by HGNC:4818 or HGNC:4819 or HGNC:4820.